Pathway: D-Amino acid metabolism - Ehrlichia ruminantium Gardel
KEGG pathway erg00470
Organism: Ehrlichia ruminantium Gardel (Prokaryotes > Bacteria > Alphaproteobacteria > Ehrlichia)
Derived from the reference map by orthology, which does not show that the pathway is active here.
Class: Metabolism > Metabolism of other amino acids

Reactions
* D-Glutamine => D-Glutamate. D-Glutamine + H2O <=> D-Glutamate + Ammonia (R01579, EC 3.5.1.2). Catalysed by phosphoribosylformylglycinamidine synthase subunit PurQ / glutaminase: purQ (ERGA_CDS_06670).
* LL-2,6-Diaminoheptanedioate <=> meso-2,6-Diaminoheptanedioate (R02735, EC 5.1.1.7). Catalysed by diaminopimelate epimerase: dapF (ERGA_CDS_00210).
* meso-2,6-Diaminoheptanedioate => L-Lysine. meso-2,6-Diaminoheptanedioate <=> L-Lysine + CO2 (R00451, EC 4.1.1.20). Catalysed by diaminopimelate decarboxylase: lysA (ERGA_CDS_05490).
